One subsystem of Lactobacillus plantarum strain Nizo2257 (Tjmoutinho/Lactobacillus), a genome-scale metabolic model of Lactiplantibacillus plantarum: 3 reactions and 5 genes.
The model file names no subsystems; reactions are grouped by the subsystem or pathway that their identifiers have in BiGG, VMH, KEGG or MetaCyc, so a group may be only a fragment of its pathway.

reaction | equation | compartment | EC | gene rule | PMID
4-hydroxy-5-phenyltetrahydro-1,3-oxazin-2-one:NAD+ oxidoreductase | NAD + 4-Hydroxy-5-phenyltetrahydro-1,3-oxazin-2-one ⇌ NADH + H+ + 5-Phenyl-1,3-oxazinane-2,4-dione | cytosol | 1.1.1.1 | 1590_._232_._peg_._1264 or 1590_._232_._peg_._1309 or 1590_._232_._peg_._1553 or 1590_._232_._peg_._1681 or 1590_._232_._peg_._2628 | -
alcophosphamide:NAD+ oxidoreductase | NADH + H+ + Aldophosphamide ⇌ NAD + Alcophosphamide | cytosol | 1.1.1.1 | 1590_._232_._peg_._1264 or 1590_._232_._peg_._1309 or 1590_._232_._peg_._1553 or 1590_._232_._peg_._1681 or 1590_._232_._peg_._2628 | -
2-phenyl-1,3-propanediol monocarbamate:NAD+ oxidoreductase | NAD + 2-Phenyl-1,3-propanediol monocarbamate ⇌ NADH + H+ + 3-Carbamoyl-2-phenylpropionaldehyde | cytosol | 1.1.1.1 | 1590_._232_._peg_._1264 or 1590_._232_._peg_._1309 or 1590_._232_._peg_._1553 or 1590_._232_._peg_._1681 or 1590_._232_._peg_._2628 | -

Subsystem: Drug metabolism - cytochrome P450